AGORA2 Neisseria mucosa ATCC 25996: Pentose phosphate pathway
Organism: Neisseria mucosa ATCC 25996
20 reactions and 18 genes.
Reactions are grouped by the subsystem they have in other AGORA2 strains.

- ATP + 2-deoxy-D-ribose => 2-deoxy-D-ribose 5-phosphate(2-) + ADP + H+ in the cytoplasm. Deoxyribokinase (EC 2.7.1.15), encoded by g.2185.peg.2324. Rhea 30874; KEGG R02750; MetaNetX MNXR97781.
- beta-D-glucose 6-phosphate + NADP+ <=> 6-phospho-D-glucono-1,5-lactone + H+ + NADPH in the cytoplasm. beta-D-Glucose-6-phosphateNADP+ 1-oxoreductase (EC 1.1.1.49), encoded by 546266.6.569_46.peg. MetaNetX MNXR2456.
- D-Glucose 6-phosphate + NADP+ <=> 6-phospho-D-glucono-1,5-lactone + H+ + NADPH in the cytoplasm. Glucose 6-Phosphate Dehydrogenase (EC 1.1.1.363, 1.1.1.49), encoded by 546266.6.569_46.peg. Rhea 15844; KEGG R00835; MetaNetX MNXR99907.
- 6-phospho-D-glucono-1,5-lactone + H2O => 6-Phospho-D-gluconate + H+ in the cytoplasm. 6-Phosphogluconolactonase (EC 3.1.1.31), encoded by 546266.6.570_31.peg. Rhea 12559; KEGG R02035; MetaNetX MNXR102539.
- 6-Phospho-D-gluconate => 2-Dehydro-3-deoxy-D-gluconate 6-phosphate + H2O in the cytoplasm. 6-phosphogluconate dehydratase (EC 4.2.1.12), encoded by 546266.6.568_2.peg. MetaNetX MNXR1874.
- 2-Dehydro-3-deoxy-D-gluconate 6-phosphate <=> Glyceraldehyde 3-phosphate + Pyruvate in the cytoplasm. 2-dehydro-3-deoxy-D-gluconate-6-phosphate (EC 4.1.2.14), encoded by 546266.6.565_1.peg. MetaNetX MNXR55318.
- Glyceraldehyde 3-phosphate + Sedoheptulose 7-phosphate <=> D-Erythrose 4-phosphate + D-Fructose 6-phosphate in the cytoplasm. Transaldolase (EC 2.2.1.2), encoded by 546266.6.767_41.peg. KEGG R01827; MetaNetX MNXR104715.
- Sedoheptulose 1,7-bisphosphate <=> Dihydroxyacetone phosphate + D-Erythrose 4-phosphate in the cytoplasm. Sedoheptulose 1,7-bisphosphate D-glyceraldehyde-3-phosphate-lyase (EC 4.1.2.13), encoded by g.2185.peg.752. MetaNetX MNXR2186.
- D-Erythrose 4-phosphate + D-xylulose 5-phosphate(2-) <=> D-Fructose 6-phosphate + Glyceraldehyde 3-phosphate in the cytoplasm. Transketolase (EC 2.2.1.1), encoded by 546266.6.2284_42.peg. KEGG R01830; MetaNetX MNXR104869.
- alpha-D-Ribose 5-phosphate + D-xylulose 5-phosphate(2-) <=> Glyceraldehyde 3-phosphate + Sedoheptulose 7-phosphate in the cytoplasm. Transketolase (EC 2.2.1.1), encoded by 546266.6.2284_42.peg. MetaNetX MNXR104868.
- ATP + Sedoheptulose 7-phosphate => ADP + H+ + Sedoheptulose 1,7-bisphosphate in the cytoplasm. ATPSedoheptulose 7-phosphate 1-phosphotransferase (EC 2.7.1.11), encoded by g.2185.peg.602. MetaNetX MNXR4174.
- 6-Phospho-D-gluconate + NADP+ => CO2 + NADPH + D-ribulose 5-phosphate(2-) in the cytoplasm. Phosphogluconate Dehydrogenase (EC 1.1.1.351, 1.1.1.44), encoded by 546266.6.1863_18.peg. Rhea 10119; KEGG R01528; MetaNetX MNXR100389.
- D-ribulose 5-phosphate(2-) <=> D-xylulose 5-phosphate(2-) in the cytoplasm. Ribulose 5-Phosphate 3-Epimerase (EC 5.1.3.1), encoded by g.2185.peg.614 or g.2185.peg.1211. KEGG R01529; MetaNetX MNXR104083.
- alpha-D-Ribose 5-phosphate <=> D-ribulose 5-phosphate(2-) in the cytoplasm. Ribose-5-Phosphate Isomerase (EC 5.3.1.6), encoded by 546266.6.1342_40.peg or 546266.6.1590_39.peg. MetaNetX MNXR104084.
- ATP + D-gluconate => 6-Phospho-D-gluconate + ADP + H+ in the cytoplasm. gluconokinase (EC 2.7.1.12), encoded by g.2185.peg.1988 or g.2185.peg.1988. Rhea 19436; KEGG R01737; MetaNetX MNXR100390.
- beta D-glucose + Menaquinone 8 <=> Gluconolactone + Menaquinol 8 in the cytoplasm. beta-D-Glucose:quinone 1-oxoreductase (menaquinone), encoded by 546266.6.2742_17.peg.
- beta D-glucose + Ubiquinone-8 => Gluconolactone + Ubiquinol-8 in the cytoplasm. beta-D-Glucose:quinone 1-oxoreductase (ubiquinone), irreversible, encoded by 546266.6.2742_17.peg.
- alpha-D-Ribose 1-phosphate <=> alpha-D-Ribose 5-phosphate in the cytoplasm. Phosphopentomutase (EC 5.4.2.-, 5.4.2.2, 5.4.2.7), encoded by g.2185.peg.2067. MetaNetX MNXR103115.
- ATP + alpha-D-Ribose 5-phosphate <=> AMP + H+ + 5-Phospho-alpha-D-ribose 1-diphosphate in the cytoplasm. Phosphoribosylpyrophosphate Synthetase (EC 2.7.6.1), encoded by g.2185.peg.1996. MetaNetX MNXR103215.
- ATP + D-ribose => ADP + H+ + alpha-D-Ribose 5-phosphate in the cytoplasm. Ribokinase (EC 2.7.1.15), encoded by g.2185.peg.2324. MetaNetX MNXR103431.

Genes: g.2185.peg.2324, 546266.6.565_1.peg, 546266.6.568_2.peg, g.2185.peg.752, 546266.6.569_46.peg, 546266.6.1863_18.peg, g.2185.peg.1988, 546266.6.2742_17.peg, g.2185.peg.602, 546266.6.570_31.peg, g.2185.peg.2067, g.2185.peg.1996, g.2185.peg.614, g.2185.peg.1211, 546266.6.1342_40.peg, 546266.6.1590_39.peg, 546266.6.767_41.peg, 546266.6.2284_42.peg